4-amino-3-hydroxybenzoate degradation in an organism or community that the file does not name
Subsystem of Prokaryote_Universal (emmamglass/reconstructor), a genome-scale metabolic model of an organism or community that the file does not name. It holds 4 reactions.
The model file names no subsystems; reactions are grouped by the subsystem or pathway that their identifiers have in BiGG, VMH, KEGG or MetaCyc, so a group may be only a fragment of its pathway.

1. 4-amino-3-hydroxybenzoate 2,3-dioxygenase, EC 1.13.11.-
   O2 + 4-amino-3-hydroxybenzoate -> (2E,4Z)-2-amino-5-carboxymuconate-6-semialdehyde  (cytosol)

2. 2-amino-5-carboxymuconate 6-semialdehyde deaminase, EC 3.5.99.-
   H2O + (2E,4Z)-2-amino-5-carboxymuconate-6-semialdehyde -> NH3 + (2E,4Z)-2-hydroxy-5-carboxymuconate-6-semialdehyde  (cytosol)

3. rxn48037_c
   O2 + 4-amino-3-hydroxybenzoate -> (2Z,4Z)-2-amino-5-carboxymuconate-6-semialdehyde  (cytosol)

4. 2-Amino-5-Carboxymuconate 6-Semialdehyde Deaminase
   H2O + (2Z,4Z)-2-amino-5-carboxymuconate-6-semialdehyde -> NH3 + (2Z,4Z)-2-hydroxy-5-carboxymuconate-6-semialdehyde  (cytosol)